# Cardiolipin Biosynthesis CL(22:5(7Z,10Z,13Z,16Z,19Z)/18:1(9Z)/18:2(9Z,12Z)/20:4(5Z,8Z,11Z,14Z)) (SMP0701050)

Organism: Rattus norvegicus
Category: Metabolite Pathway / Metabolic

## Summary
Cardiolipin (CL) is an important component of the inner mitochondrial membrane where it constitutes about 20% of the total lipid composition. It is essential for the optimal function of numerous enzymes that are involved in mitochondrial energy metabolism (Wikipedia). Cardiolipin biosynthesis occurs mainly in the mitochondria, but there also exists an alternative synthesis route for CDP-diacylglycerol that takes place in the endoplasmic reticulum. This second route may supplement this pathway. All membrane-localized enzymes are coloured dark green in the image. First, dihydroxyacetone phosphate (or glycerone phosphate) from glycolysis is used by the cytosolic enzyme glycerol-3-phosphate dehydrogenase [NAD(+)] to synthesize sn-glycerol 3-phosphate. Second, the mitochondrial outer membrane enzyme glycerol-3-phosphate acyltransferase esterifies an acyl-group to the sn-1 position of sn-glycerol 3-phosphate to form 1-acyl-sn-glycerol 3-phosphate (lysophosphatidic acid or LPA). Third, the enzyme 1-acyl-sn-glycerol-3-phosphate acyltransferase converts LPA into phosphatidic acid (PA or 1,2-diacyl-sn-glycerol 3-phosphate) by esterifying an acyl-group to the sn-2 position of the glycerol backbone. PA is then transferred to the inner mitochondrial membrane to continue cardiolipin synthesis. Fourth, magnesium-dependent phosphatidate cytidylyltransferase catalyzes the conversion of PA into CDP-diacylglycerol. Fifth, CDP-diacylglycerol--glycerol-3-phosphate 3-phosphatidyltransferase synthesizes phosphatidylglycerophosphate (PGP). Sixth, phosphatidylglycerophosphatase and protein-tyrosine phosphatase dephosphorylates PGP to form phosphatidylglycerol (PG). Last, cardiolipin synthase catalyzes the synthesis of cardiolipin by transferring a phosphatidyl group from a second CDP-diacylglycerol to PG. It requires a divalent metal cation cofactor.

## References
PMID 15057822, PMID 22673903, PMID 15489334, PMID 15632090